One subsystem of AGORA2 Staphylococcus aureus subsp aureus NCTC 8325, a genome-scale metabolic model of Staphylococcus aureus subsp aureus NCTC 8325, version 2.01: 11 reactions and 11 genes.

1. adenylsuccinate lyase, EC 4.3.2.2
   N6-(1,2-Dicarboxyethyl)-AMP <-> AMP + Fumarate  (cytosol)
   Genes: SAOUHSC_02126

2. adenylosuccinate lyase, EC 4.3.2.2
   (S)-2-[5-Amino-1-(5-phospho-D-ribosyl)imidazole-4-carboxamido]succinate <-> 5-Amino-1-(5-Phospho-D-ribosyl)imidazole-4-carboxamide + Fumarate  (cytosol)
   Genes: SAOUHSC_02126

3. Phosphoribosylaminoimidazolecarboxamide Formyltransferase, EC 2.1.2.3
   10-Formyltetrahydrofolate + 5-Amino-1-(5-Phospho-D-ribosyl)imidazole-4-carboxamide <-> 5-Formamido-1-(5-phospho-D-ribosyl)imidazole-4-carboxamide + 5,6,7,8-Tetrahydrofolate  (cytosol)
   Genes: 93061.5.932_12.peg

4. IMP Cyclohydrolase, EC 2.1.2.3, 3.5.4.10
   H2O + IMP <-> 5-Formamido-1-(5-phospho-D-ribosyl)imidazole-4-carboxamide  (cytosol)
   Genes: 93061.5.932_12.peg

5. Glutamine Phosphoribosyldiphosphate Amidotransferase, EC 2.4.2.14
   L-glutamine + H2O + 5-Phospho-alpha-D-ribose 1-diphosphate -> L-glutamate + Diphosphate + 5-Phospho-beta-D-ribosylamine  (cytosol)
   Genes: 93061.5.929.peg

6. phosphoribosylglycinamide synthetase, EC 6.3.4.13
   ATP + Glycine + 5-Phospho-beta-D-ribosylamine -> ADP + N1-(5-Phospho-D-ribosyl)glycinamide + H+ + phosphate  (cytosol)
   Genes: 93061.5.933.peg

7. phosphoribosylglycinamide formyltransferase, irreversible, EC 2.1.2.2
   10-Formyltetrahydrofolate + N1-(5-Phospho-D-ribosyl)glycinamide -> N2-Formyl-N1-(5-phospho-D-ribosyl)glycinamide + H+ + 5,6,7,8-Tetrahydrofolate  (cytosol)
   Genes: 93061.5.931_3.peg

8. Phosphoribosylformylglycinamidine Synthase, EC 6.3.5.3
   ATP + N2-Formyl-N1-(5-phospho-D-ribosyl)glycinamide + L-glutamine + H2O -> ADP + 2-(Formamido)-N1-(5-phospho-D-ribosyl)acetamidine + L-glutamate + H+ + phosphate  (cytosol)
   Genes: 93061.5.926_7.peg or 93061.5.927_6.peg or 93061.5.928_5.peg

9. phosphoribosylaminoimidazole synthase, EC 6.3.3.1
   ATP + 2-(Formamido)-N1-(5-phospho-D-ribosyl)acetamidine -> ADP + 5-amino-1-(5-phospho-D-ribosyl)imidazole + 2 H+ + phosphate  (cytosol)
   Genes: 93061.5.930_8.peg

10. Phosphoribosylaminoimidazole carboxylase, EC 4.1.1.21
   5-amino-1-(5-phospho-D-ribosyl)imidazole + ATP + Bicarbonate -> 5-amino-1-(5-phospho-D-ribosyl)imidazole-4-carboxylate + ADP + H+ + phosphate  (cytosol)
   Genes: 93061.5.924_9.peg

11. phosphoribosylaminoimidazolesuccinocarboxamide synthase, EC 6.3.2.6
   5-amino-1-(5-phospho-D-ribosyl)imidazole-4-carboxylate + L-aspartate + ATP -> (S)-2-[5-Amino-1-(5-phospho-D-ribosyl)imidazole-4-carboxamido]succinate + ADP + H+ + phosphate  (cytosol)
   Genes: 93061.5.925_10.peg

Subsystem: Purine synthesis